Pyrimidine metabolism in an organism or community that the file does not name
Subsystem of SRR9220244.asm1 (Gibbons-Lab/2021_microbiome_course_data), a genome-scale metabolic model of an organism or community that the file does not name. It holds 8 reactions and 7 genes.
The model file names no subsystems; reactions are grouped by the subsystem or pathway that their identifiers have in BiGG, VMH, KEGG or MetaCyc, so a group may be only a fragment of its pathway.

- CTP + H2O + H+ → Ammonium + UTP in the cytosol. DCTP deaminase (EC 3.5.4.13), encoded by k141_192_26.
- H2O + UTP → H+ + Phosphate + UDP in the cytosol. Nucleoside-triphosphatase (UTP) (EC 3.1.3.2, 3.6.1.15, 3.6.1.39, 3.6.1.5), encoded by k141_234_1.
- Reduced FMN + UTP → DUTP + FMN C17H19N4O9P + H2O in the cytosol. RNTR4_2, encoded by k141_227_13.
- Cytosine + Alpha-D-Ribose 1-phosphate ⇌ Cytidine + Phosphate in the cytosol. Pyrimidine-nucleoside phosphorylase (cytosine) (EC 2.4.2.2), encoded by k141_153_30.
- Cytidine + ITP → CMP + H+ + IDP in the cytosol. ITP:cytidine 5'-phosphotransferase (EC 2.7.1.48), encoded by k141_192_25.
- H+ + IDP + Phosphoenolpyruvate → ITP + Pyruvate in the cytosol. Pyruvate kinase(5) (EC 2.7.1.40), encoded by k141_243_20 or k141_90_163.
- ITP + Uridine → H+ + IDP + UMP in the cytosol. Uridine kinase (ITP:Uridine) (EC 2.7.1.48), encoded by k141_192_25.
- CTP + Reduced FMN → DCTP + FMN C17H19N4O9P + H2O in the cytosol. RNTR3_2, encoded by k141_227_13.

Genes: k141_192_26, k141_192_25, k141_234_1, k141_243_20, k141_90_163, k141_153_30, k141_227_13